Alternate Carbon Metabolism in Pantoea dispersa
Subsystem of Pantoea.dispersa_14_model (LanCong07/maize), a genome-scale metabolic model of Pantoea dispersa. It holds 14 reactions and 5 genes.
The model file names no subsystems; reactions are grouped by the subsystem or pathway that their identifiers have in BiGG, VMH, KEGG or MetaCyc, so a group may be only a fragment of its pathway.

1. Alcohol dehydrogenase (glycerol), EC 1.1.1.21, 1.1.1.72
   D-Glyceraldehyde + H+ + NADH ⇌ Glycerol + NAD+  (cytosol)
   Genes: bin1_SPAdes_re_assembly_contigs_fa_37
   Rhea 30027, 30028; KEGG R01036; MetaNetX MNXR95709

2. A-galactosidase (melibiose), EC 3.2.1.22
   H2O + Melibiose → D-Galactose + D-Glucose  (cytosol)
   Genes: bin1_SPAdes_re_assembly_contigs_fa_46
   MetaNetX MNXR138470

3. B-galactosidase, EC 3.2.1.108, 3.2.1.23
   H2O + Lactose → D-Galactose + D-Glucose  (cytosol)
   Genes: bin1_SPAdes_re_assembly_contigs_fa_61
   Rhea 10076, 10077; KEGG R01100, R06114; MetaNetX MNXR101000

4. Maltodextrin glucosidase (maltoheptaose), EC 3.2.1.20
   H2O + Maltoheptaose → D-Glucose + Maltohexaose  (cytosol)
   Genes: bin1_SPAdes_re_assembly_contigs_fa_46
   MetaNetX MNXR101623

5. Maltodextrin glucosidase (maltohexaose), EC 3.2.1.20
   H2O + Maltohexaose → D-Glucose + Maltopentaose  (cytosol)
   Genes: bin1_SPAdes_re_assembly_contigs_fa_46
   MetaNetX MNXR101622

6. Maltodextrin glucosidase (maltopentaose), EC 3.2.1.20, 3.2.1.74
   H2O + Maltopentaose → D-Glucose + Maltotetraose  (cytosol)
   Genes: bin1_SPAdes_re_assembly_contigs_fa_46
   MetaNetX MNXR101621

7. Maltodextrin glucosidase (maltotetraose)
   H2O + Maltotetraose → D-Glucose + Maltotriose  (cytosol)
   Genes: bin1_SPAdes_re_assembly_contigs_fa_46
   MetaNetX MNXR101620

8. Amylomaltase (maltotriose), EC 2.4.1.25
   Maltose + Maltotriose → D-Glucose + Maltotetraose  (cytosol)
   MetaNetX MNXR95800

9. Maltodextrin phosphorylase (maltopentaose), EC 2.4.1.1
   Maltopentaose + Phosphate ⇌ D-Glucose 1-phosphate + Maltotetraose  (cytosol)
   Genes: bin1_SPAdes_re_assembly_contigs_fa_39
   Rhea 29647, 29648; MetaNetX MNXR101632

10. Maltodextrin phosphorylase (maltohexaose), EC 2.4.1.1
   Maltohexaose + Phosphate ⇌ D-Glucose 1-phosphate + Maltopentaose  (cytosol)
   Genes: bin1_SPAdes_re_assembly_contigs_fa_39
   Rhea 29683, 29684; MetaNetX MNXR101633

11. Maltodextrin phosphorylase (maltoheptaose), EC 2.4.1.1
   Maltoheptaose + Phosphate ⇌ D-Glucose 1-phosphate + Maltohexaose  (cytosol)
   Genes: bin1_SPAdes_re_assembly_contigs_fa_39
   MetaNetX MNXR101634

12. Maltodextrin glucosidase (maltotriose), EC 3.2.1.20
   H2O + Maltotriose → D-Glucose + Maltose  (cytosol)
   Genes: bin1_SPAdes_re_assembly_contigs_fa_46
   MetaNetX MNXR101619

13. 2-Oxobutanoate formate lyase, EC 2.3.1.54
   2-Oxobutanoate + CoA → Formate + Propanoyl-CoA  (cytosol)
   Genes: bin1_SPAdes_re_assembly_contigs_fa_52
   Rhea 28054, 28055; KEGG R06987; MetaNetX MNXR102135

14. Phosphate acetyltransferase, EC 2.3.1.222, 2.3.1.8
   Phosphate + Propanoyl-CoA → CoA + Propanoyl phosphate  (cytosol)
   Rhea 28046, 28047; KEGG R00921; MetaNetX MNXR102416